Streptomycin biosynthesis in Nocardia farcinica (strain IFM 10152)
Subsystem of Path2Models BMID000000141699, a genome-scale metabolic model of Nocardia farcinica (strain IFM 10152). It holds 8 reactions and 11 genes.
The model assigns no subsystems; reactions are grouped by the KEGG pathway of their KEGG reaction, so a group may be only a fragment of its pathway. Arrows are two-way because the pipeline did not curate directions.

1. ATP:D-glucose 6-phosphotransferase (MNXR2720_i), EC 2.7.1.1, 2.7.1.2
   H(+) + beta-D-glucose 6-phosphate(2-) + ADP <-> ATP + D-glucopyranose  (intracellular)
   Genes: NFA_RS08630 or NFA_RS25740

2. 1D-myo-inositol-3-phosphate lyase (isomerizing) (MNXR60386_i), EC 5.5.1.4
   beta-D-glucose 6-phosphate(2-) <-> 1D-myo-inositol 3-phosphate(2-)  (intracellular)
   Genes: NFA_RS27570

3. 1D-myo-Inositol 3-phosphate phosphohydrolase (MNXR3546_i), EC 3.1.3.25
   H2O + 1D-myo-inositol 3-phosphate(2-) <-> myo-inositol + phosphate  (intracellular)
   Genes: NFA_RS07965 or NFA_RS09335 or NFA_RS18760

4. dTDP-6-deoxy-L-talose:NADP+ 4-oxidoreductase (MNXR19172_i), EC 1.1.1.133, 1.1.1.134
   H(+) + dTDP-4-dehydro-6-deoxy-L-mannose(2-) + NADPH <-> NADP(+) + dTDP-6-deoxy-beta-L-mannose  (intracellular)
   Genes: rfbD

5. dTDP-4-dehydro-6-deoxy-D-glucose 3,5-epimerase (MNXR20325_i), EC 5.1.3.13
   dTDP-4-dehydro-6-deoxy-L-mannose(2-) <-> dTDP-4-dehydro-6-deoxy-alpha-D-glucose  (intracellular)
   Genes: NFA_RS01040

6. dTDPglucose 4,6-hydro-lyase (MNXR5009_i), EC 4.2.1.46
   H2O + dTDP-4-dehydro-6-deoxy-alpha-D-glucose <-> dTDP-alpha-D-glucose  (intracellular)
   Genes: rfbB

7. dTTP:alpha-D-glucose-1-phosphate thymidylyltransferase (MNXR31449_i), EC 2.7.7.24, 2.7.7.33
   H(+) + diphosphate(3-) + dTDP-alpha-D-glucose <-> H(+) + dTTP(3-) + alpha-D-glucose 1-phosphate(2-)  (intracellular)
   Genes: rfbA

8. alpha-D-Glucose 1-phosphate 1,6-phosphomutase (MNXR53829_i), EC 5.4.2.2, 5.4.2.5
   beta-D-glucose 6-phosphate(2-) <-> alpha-D-glucose 1-phosphate(2-)  (intracellular)
   Genes: pgm

Genes: NFA_RS08630, NFA_RS25740, NFA_RS07965, NFA_RS09335, NFA_RS18760, NFA_RS27570, rfbD, NFA_RS01040, rfbB, rfbA, pgm